One subsystem of AGORA2 Staphylococcus aureus M0692, a genome-scale metabolic model of Staphylococcus aureus M0692, version 2.01: 183 reactions and 114 genes.

- ATP + Water -> ADP + proton + hydrogenphosphate in the cytosol. Demand for ATP, Cytosolic, no gene assigned. MetaNetX MNXR892.
- -> DNA replication in the cytosol. DNA replication, encoded by U39_RS13210 and U39_RS14670 and U39_RS15550 and U39_RS06815 and U39_RS09070 and unknown gene and U39_RS12845 and U39_RS12740 and U39_RS15640 and U39_RS13730 and U39_RS16810 and U39_RS06820 and U39_RS14665 and U39_RS06840 and U39_RS06835 and U39_RS14300 and (U39_RS08615 or U39_RS17680 or U39_RS10895 or U39_RS12920 or U39_RS12915) and U39_RS16805 and U39_RS14995 and U39_RS15115 and unknown gene and U39_RS09035 and U39_RS13735.
- -> Protein biosynthesis in the cytosol. Protein biosynthesis, encoded by U39_RS06885 and U39_RS15415 and U39_RS04500 and U39_RS14210 and (U39_RS14940 or U39_RS13640 or U39_RS18305) and U39_RS04490 and U39_RS13145 and U39_RS04460 and U39_RS13160 and U39_RS06855 and U39_RS08610 and unknown gene and U39_RS12360 and U39_RS15455 and U39_RS15525 and U39_RS09450 and U39_RS15545 and U39_RS16785 and U39_RS09360 and U39_RS12240 and U39_RS15530 and U39_RS15915 and U39_RS13325 and U39_RS06810 and unknown gene and U39_RS15335 and U39_RS15720 and U39_RS09195 and U39_RS12365 and U39_RS12645 and U39_RS16790 and U39_RS13240 and U39_RS04545 and U39_RS04510 and U39_RS11605 and U39_RS04385 and U39_RS04420 and unknown gene and U39_RS15405 and U39_RS04410 and (U39_RS04480 or U39_RS13645) and U39_RS08620 and U39_RS04540 and U39_RS04515 and U39_RS15770 and U39_RS04530 and U39_RS04425 and (U39_RS0103300 or U39_RS09235) and U39_RS09420 and U39_RS09410 and U39_RS04470 and U39_RS16780 and U39_RS15060 and U39_RS09100 and U39_RS04430 and U39_RS04380 and U39_RS15110 and U39_RS09415 and U39_RS04450 and U39_RS04465 and U39_RS04485 and U39_RS17795 and U39_RS15275 and U39_RS12755 and U39_RS04525 and U39_RS04495 and U39_RS09370 and U39_RS04550 and U39_RS04520 and U39_RS09750 and U39_RS04535 and U39_RS12795 and U39_RS15330 and U39_RS09445 and U39_RS04455 and U39_RS04475 and U39_RS04505.
- -> RNA transcription in the cytosol. RNA transcription, encoded by U39_RS06915 and U39_RS13155 and U39_RS04415 and U39_RS06805 and U39_RS14225 and unknown gene and U39_RS06910 and U39_RS09435 and U39_RS13290 and U39_RS12840 and unknown gene and U39_RS14990 and U39_RS09430.
Boundary reactions, cytosol, leaves the system: 4-Hydroxy-benzyl alcohol; 5-deoxyribose; 5-Methylthio-D-ribose; S-Adenosyl-4-methylthio-2-oxobutanoate; Hydroquinone; Sodium; Biotin; 5-Deoxyadenosine; teichuronic acid (GlcA + GalNac, 45 repeating unit).
Boundary reactions, cytosol, both ways: 4,5-dihydroxy-2,3-pentanedione; Produced biomass; Peptidoglycan polymer (n-1 subunits); Sulfur.
Boundary reactions, extracellular space, both ways: 2-Oxobutanoate; 5-Aminosalicylic Acid (Mesalamine); 7-Aminoclonazepam; Acetate; N-Acetyl-5-Aminosalicylic Acid; Acetaldehyde; N-acetyl-D-glucosamine; N-Acetylisoniazid; N-acetylneuraminate; (R)-Acetoin; Adenine; Adenosine; Adenosylcobalamin; 2-Oxoglutarate; D-alanine; L-alanine; L-alanyl-L-aspartate; L-alanyl-L-glutamine; L-alanyl-L-glutamate; L-alanylglycine; L-alanyl-L-histidine; L-alanyl-L-leucine; L-alanyl-L-threonine; 7-Amino Nitrozepam; L-arabinose; Arbutin; L-arginine; Arsenobetaine; arsenite; arsenate; L-aspartate; Biotin; benzoate; Benzamide; calcium(2+); Cob(I)alamin; Cadmium; L-cysteinylglycine; Chloramphenicol; Choline; Choline sulfate; Citrate; Chloride; Carbon dioxide; Co2+; L-Carnitine; crotonobetaine; Cu2+; L-cysteine; Cytidine; Clonazepam; 2-deoxyadenosine; Deoxycytidine; Gemcitabine; 2,2-Difluorodeoxyuridine; Deoxyguanosine; Diacetyl; Deoxyinosine; 2-deoxy-D-ribose; Deoxyuridine; Ethanol; formaldehyde; Fe2+; Fe3+; Ferrichrome; Folate; Formate; D-Fructose; L-Fucose 1-phosphate; D-Glucose 6-phosphate; D-Galactose; galactitol; D-Glucosamine; gamma-butyrobetaine; D-glucose; D-gluconate; L-glutamine; L-glutamate; Glycine; Glycyl-L-asparagine; Glycyl-L-aspartate; glycine betaine; Glycerol; Glycerol 3-phosphate; Gly-Cys; Glycyl-L-glutamine; Glycyl-L-glutamate; Glycylleucine; Glycyl-L-methionine; Glycylphenylalanine; Glycylproline; Glycyl-L-tyrosine; proton; Water; Hydrogen sulfide; Hg2+; L-histidine; L-isoleucine; Inosine; Isoniazid; potassium; D-lactate; L-lactate; Lactose; L-leucine; L-lysine; L-malate; Maltose; Maltohexaose; maltotriose; D-Mannose; D-Mannose 6-phosphate; methanol; D-Methionine; L-methionine; L-methionyl-L-alanine; L-methionine-R-sulfoxide; L-Methionine Sulfoxide; magnesium; Mn2+; D-Mannitol; Menaquinone 7; Menaquinone 8; Sodium; Nicotinate; Nicotinamide; Nitrosochloramphenicol; Ammonium; nickel; Nitrite; Nitrate; Nitrazepam, Benzalin, Neozepam; O2; Ornithine; Lead; Protoheme; hydrogenphosphate; Pimelate; (R)-Pantothenate; Diphosphate; L-proline; Putrescine; R406; R788 (Fostamatinib); D-ribose; Riboflavin; Salicin; D-glucitol; D-serine; L-serine.
Boundary reactions, extracellular space, both ways: Siroheme; sulfate; Spermidine; Succinate; Sucrose; Thiamin; Thymidine; trimethylamine; Trimethylamine N-oxide; Trehalose; uracil; Urea; Uridine; L-valine; Xanthine; Zinc.

Genes: U39_RS13210, U39_RS14670, U39_RS15550, U39_RS06815, U39_RS09070, U39_RS12845, U39_RS12740, U39_RS15640, U39_RS13730, U39_RS16810, U39_RS06820, U39_RS14665, U39_RS06840, U39_RS06835, U39_RS14300, U39_RS08615, U39_RS17680, U39_RS10895, U39_RS12920, U39_RS12915, U39_RS16805, U39_RS14995, U39_RS15115, U39_RS09035, U39_RS13735, U39_RS06885, U39_RS15415, U39_RS04500, U39_RS14210, U39_RS14940, U39_RS13640, U39_RS18305, U39_RS04490, U39_RS13145, U39_RS04460, U39_RS13160, U39_RS06855, U39_RS08610, U39_RS12360, U39_RS15455, U39_RS15525, U39_RS09450, U39_RS15545, U39_RS16785, U39_RS09360, U39_RS12240, U39_RS15530, U39_RS15915, U39_RS13325, U39_RS06810, U39_RS15335, U39_RS15720, U39_RS09195, U39_RS12365, U39_RS12645, U39_RS16790, U39_RS13240, U39_RS04545, U39_RS04510, U39_RS11605, U39_RS04385, U39_RS04420, U39_RS15405, U39_RS04410, U39_RS04480, U39_RS13645, U39_RS08620, U39_RS04540, U39_RS04515, U39_RS15770, U39_RS04530, U39_RS04425, U39_RS0103300, U39_RS09235, U39_RS09420, U39_RS09410, U39_RS04470, U39_RS16780, U39_RS15060, U39_RS09100, U39_RS04430, U39_RS04380, U39_RS15110, U39_RS09415, U39_RS04450, U39_RS04465, U39_RS04485, U39_RS17795, U39_RS15275, U39_RS12755, U39_RS04525, U39_RS04495, U39_RS09370, U39_RS04550, U39_RS04520, U39_RS09750, U39_RS04535, U39_RS12795, U39_RS15330, U39_RS09445, U39_RS04455, U39_RS04475, U39_RS04505, U39_RS06915, U39_RS13155, U39_RS04415, U39_RS06805, U39_RS14225, U39_RS06910, U39_RS09435, U39_RS13290, U39_RS12840, U39_RS14990, U39_RS09430

Subsystem: Exchange/demand reaction